Path2Models BMID000000141745: Reactions with no subsystem (part 1 of 6)
Organism: Microcystis aeruginosa (strain NIES-843)
731 reactions and 1078 genes.

reaction | equation | compartment | EC | gene rule | PMID
Coenzyme B:coenzyme M:methanophenazine oxidoreductase | coenzyme M + Coenzyme B ⇌ CoM-S-S-CoB(4-) | intracellular | 1.8.98.1 | MAE_45610 | -
MNXR8196_i | methanophenazine + coenzyme M + coenzyme B(3-) ⇌ CoM-S-S-CoB(4-) + dihydromethanophenazine | intracellular | 1.8.98.1 | MetaCyc_GHO8_4595_MONOMER | -
citrate hydroxymutase | isocitrate(3-) ⇌ citrate | intracellular | 4.2.1.3 | MAE_61240 | -
citrate oxaloacetate-lyase (forming acetate from the pro-S carboxymethyl group of citrate) | citrate ⇌ acetate + oxaloacetate | intracellular | 4.1.3.6 | MAE_05230 | -
O3-acetyl-L-serine:thiosulfate 2-amino-2-carboxyethyltransferase (reducing, L-cysteine-forming) | H(+) + thioredoxin + trioxidosulfanidosulfate(1-) + O-acetyl-L-serine zwitterion ⇌ thioredoxin disulfide + acetate + L-cysteine zwitterion + HSO(3)(-) | intracellular | 2.5.1.47, 2.5.1.49, 4.2.99.8 | MAE_13930 or MAE_43170 or MAE_51690 or MAE_60310 or MAE_51820 | -
O3-Acetyl-L-serine acetate-lyase (adding hydrogen sulfide) | 2 H(+) + acetate + L-selenocysteine zwitterion ⇌ H(+) + O-acetyl-L-serine zwitterion + hydrogen selenide | intracellular | 2.5.1.47 | MetaCyc_GHO8_1396_MONOMER or MetaCyc_GHO8_4351_MONOMER or MetaCyc_GHO8_5210_MONOMER or MetaCyc_GHO8_5223_MONOMER or MetaCyc_GHO8_5225_MONOMER or MetaCyc_GHO8_6079_MONOMER | -
MNXR62703_i | H(+) + NADPH + glutathioselenol(1-) ⇌ NADP(+) + glutathione + hydrogen selenide | intracellular | - | - | -
S-(2-Hydroxyacyl)glutathione hydrolase | H2O + S-(2-hydroxyacyl)glutathione ⇌ glutathione + 2-hydroxy carboxylate | intracellular | 3.1.2.6 | MetaCyc_GHO8_4969_MONOMER or MetaCyc_GHO8_5216_MONOMER | -
MNXR62701_i | H(+) + NADPH + selenodiglutathione(2-) ⇌ H(+) + NADP(+) + glutathione + glutathioselenol(1-) | intracellular | - | - | -
MNXR62674_i | 3 H(+) + selenous acid + AMP + glutathione disulfide(2-) ⇌ 2 H(+) + adenosine 5'-phosphoselenate + 2 glutathione | intracellular | 1.8.4.9 | - | -
MNXR63158_i | glutathione + 4-hydroxynon-2-enal ⇌ 4-hydroxy-2-nonenal-glutathione conjugate | intracellular | 2.5.1.18 | MetaCyc_GHO8_884_MONOMER or MetaCyc_GHO8_1589_MONOMER | -
MNXR63159_i | H2O + 4-hydroxy-2-nonenal-glutathione conjugate ⇌ L-glutamate + 4-hydroxy-2-nonenal-[Cys-Gly] conjugate | intracellular | 3.4.19.9 | - | -
MNXR63614_i | 2 H2O + 2 ATP + 2 L-glutamine zwitterion + cobyrinate ⇌ 3 H(+) + 2 ADP + 2 L-glutamate + 2 phosphate + cob(II)yrinic acid a,c diamide(4-) | intracellular | 6.3.5.11 | MetaCyc_GHO8_391_MONOMER or MetaCyc_GHO8_613_MONOMER | -
MNXR62101_i | 3 H(+) + flavin mononucleotide + 2 cob(I)yrinate a,c-diamide ⇌ FMNH2 + 2 cob(II)yrinic acid a,c diamide(4-) | intracellular | 1.16.8.1 | - | -
MNXR23444_i | H(+) + NADH(2-) + FMNH2 + dioxygen ⇌ 5,6-dimethylbenzimidazole + D-erythrose 4-phosphate(2-) + unknown + NAD(+) | intracellular | 1.14.99.40 | - | -
2-Propyn-1-al:NAD+ oxidoreductase | H2O + prop-2-ynal + NAD(+) ⇌ 2 H(+) + NADH(2-) + propynoate | intracellular | 1.2.1.3 | MAE_01980 | -
pyruvate:NAD+ 2-oxidoreductase (CoA-acetylating) | CoA + pyruvate + NAD(+) ⇌ NADH(2-) + CO(2) + acetyl-CoA(4-) | intracellular | 1.2.1.-, 1.2.1.51, 1.2.4.1, 1.8.1.4, 2.3.1.12 | MAE_05620 or MAE_44510 or MAE_50450 or MAE_59640 or MetaCyc_GHO8_5084_MONOMER | -
Acetyl-CoA:carbon-dioxide ligase (ADP-forming) | acetyl-CoA(4-) + Carboxybiotin-carboxyl-carrier protein ⇌ malonyl-CoA(5-) + Holo-[carboxylase] | intracellular | 6.4.1.2 | MAE_08070 or MAE_16710 or MAE_56920 or MAE_57530 | -
biotin-carboxyl-carrier-protein:carbon-dioxide ligase (ADP-forming) | ATP + bicarbonate + Holo-[carboxylase] ⇌ Carboxybiotin-carboxyl-carrier protein + ADP + phosphate | intracellular | 6.3.4.14 | MAE_16710 or MAE_08070 or MAE_56920 or MAE_57530 | -
MNXR24111_i | CoA + a [pyruvate dehydrogenase E2 protein] N6-S-acetyldihydrolipoyl-L-lysine ⇌ a [pyruvate dehydrogenase E2 protein] N6-dihydrolipoyl-L-lysine + acetyl-CoA(4-) | intracellular | 2.3.1.12 | - | -
MNXR24110_i | H(+) + NADH(2-) + a [pyruvate dehydrogenase E2 protein] N6-lipoyl-L-lysine ⇌ a [pyruvate dehydrogenase E2 protein] N6-dihydrolipoyl-L-lysine + NAD(+) | intracellular | 1.8.1.4 | - | -
2-Oxoglutarate dehydrogenase complex | CoA + 2-oxoglutarate + NAD(+) ⇌ NADH(2-) + CO(2) + succinyl-CoA(5-) | intracellular | 1.2.1.52, 1.2.4.2, 1.8.1.4, 2.3.1.61 | MAE_50450 | -
2-oxoglutarate:[dihydrolipoyllysine-residue succinyltransferase]-lipoyllysine 2-oxidoreductase (decarboxylating, acceptor-succinylating) | 2 H(+) + 2-oxoglutarate + Enzyme N6-(lipoyl)lysine ⇌ CO(2) + [Dihydrolipoyllysine-residue succinyltransferase] S-succinyldihydrolipoyllysine | intracellular | 1.2.4.2 | MAE_50450 | -
RXN-13158.c | NAD(+) + (2R,3S)-3-isopropylmalate(2-) ⇌ NADH(2-) + CO(2) + 4-methyl-2-oxopentanoate | intracellular | 1.1.1.85 | MAE_00210 or MetaCyc_GHO8_21_MONOMER or MetaCyc_GHO8_1561_MONOMER | -
Cyanate aminohydrolase | H(+) + 2 CO(2) + NH4(+) ⇌ 3 H(+) + isocyanic acid + bicarbonate | intracellular | 4.2.1.104 | MetaCyc_GHO8_1039_MONOMER | -
MNXR6776_i | oxaloacetate + phosphate ⇌ bicarbonate + phosphoenolpyruvate | intracellular | 4.1.1.31 | MetaCyc_GHO8_3910_MONOMER | -
MNXR20175_i | H(+) + a carboxylated-biotinylated [BCCP dimer] + ADP + phosphate ⇌ ATP + bicarbonate + a biotinylated [BCCP dimer] | intracellular | 6.3.4.14 | MetaCyc_GHO8_1675_MONOMER | -
R07641 | 2 H(+) + carbamoyl phosphate(2-) + 2 ADP + phosphate ⇌ NH4(+) + 2 ATP + bicarbonate | intracellular | 6.3.4.16, 6.3.5.5 | MetaCyc_GHO8_2862_MONOMER or MetaCyc_GHO8_5081_MONOMER | -
MNXR61852_i | H(+) + ADP + phosphate + malonyl-CoA ⇌ acetyl-CoA(4-) + ATP + bicarbonate | intracellular | 6.4.1.2 | MetaCyc_GHO8_808_MONOMER or MetaCyc_GHO8_1675_MONOMER or MetaCyc_GHO8_5740_MONOMER or MetaCyc_GHO8_5801_MONOMER | -
MNXR22361_i | H(+) + 3-oxo-24-(isopropanoyl)-cholest-4,24-dien-26-oyl-CoA + ADP + phosphate ⇌ 3-oxo-24-ethyl-cholest-4,24-dien-26-oyl-CoA + ATP + bicarbonate | intracellular | 6.4.1.- | - | -
MNXR62687_i | 3-oxo-24-ethyl-cholest-4,24-dien-26-oyl-CoA + AH2 ⇌ 3-oxo-24-ethyl-cholest-4-en-26-oyl-CoA + an oxidized electron acceptor | intracellular | 1.3.99.- | - | -
MNXR22363_i | 2 H(+) + 3-oxo-24-ethyl-cholest-4-en-26-oate + CoA + ATP ⇌ 3-oxo-24-ethyl-cholest-4-en-26-oyl-CoA + diphosphate(3-) + AMP | intracellular | 6.2.1.- | - | -
squalene synthase | H(+) + 2 Farnesyl diphosphate + NADPH ⇌ 2 diphosphate(3-) + squalene + NADP(+) | intracellular | 2.5.1.21 | MAE_33550 or MetaCyc_GHO8_3377_MONOMER | -
MNXR23932_i | H(+) + a 3-oxo-stearoyl-[acp] + NADPH ⇌ a (R)-3-hydroxystearoyl-[acp] + NADP(+) | intracellular | 1.1.1.100 | - | -
MNXR23933_i | a trans-octadec-2-enoyl-[acp] + H2O ⇌ a (R)-3-hydroxystearoyl-[acp] | intracellular | 4.2.1.59 | - | -
MNXR64080_i | H(+) + a cis-delta5-3-oxo-C24:1-[acp] + NADPH ⇌ a cis-delta5-3-hydroxyC24:1-[acp] + NADP(+) | intracellular | 1.1.1.100 | - | -
MNXR64056_i | H(+) + a cis,cis-delta7,25-3-oxo-C44:2-[acp] + NADPH ⇌ a cis,cis-delta7,25-3-hydroxyC44:2-[acp] + NADP(+) | intracellular | 1.1.1.100 | MetaCyc_GHO8_5699_MONOMER or MetaCyc_GHO8_5702_MONOMER | -
MNXR62742_i | H(+) + NADPH + a 3-oxo-docosapentaenoyl [acp] ⇌ NADP(+) + 3R-hydroxy-docosapentaenoyl [acp] | intracellular | 1.1.1.100 | - | -
MNXR20969_i | H(+) + a 3-oxo-cis-Δ9-hexadecenoyl-[acp] + NADPH ⇌ a 3R-hydroxy cis Δ9-hexadecenoyl-[acp] + NADP(+) | intracellular | 1.1.1.100 | - | -
MNXR20970_i | a 3R-hydroxy cis Δ9-hexadecenoyl-[acp] ⇌ a trans-Δ3-cis-Δ9-hexadecenoyl-[acp] + H2O | intracellular | 4.2.1.59 | - | -
MNXR20971_i | H(+) + a trans-Δ3-cis-Δ9-hexadecenoyl-[acp] + NADPH ⇌ NADP(+) + a palmitoleoyl-[acp] | intracellular | 1.3.1.10 | - | -
MNXR37888_i | H2O + a palmitoleoyl-[acp] ⇌ H(+) + holo-[acyl-carrier protein] + palmitoleate | intracellular | 3.1.2.14 | - | -
MNXR38095_i | UDP-N-acetyl-alpha-D-glucosamine(2-) + an (3R)-3-hydroxymyristoyl-[acp] ⇌ UDP-3-O-[(3R)-3-hydroxytetradecanoyl]-N-acetyl-alpha-D-glucosamine + holo-[acyl-carrier protein] | intracellular | 2.3.1.129 | MetaCyc_GHO8_3928_MONOMER | -
MNXR62757_i | holo-[acyl-carrier protein] + a [glycine-cleavage complex H protein] N6-octanoyl-L-lysine ⇌ an octanoyl-[acp] + glycine cleavage system lipoyl carrier | intracellular | 2.3.1.181 | MetaCyc_GHO8_1777_MONOMER | -
MNXR63989_i | an octanoyl-[acp] + lipoylprotein ⇌ a [lipoyl-carrier protein] N6-octanoyl-L-lysine + holo-[acyl-carrier protein] | intracellular | 2.3.1.181 | MetaCyc_GHO8_1777_MONOMER | -
MNXR62756_i | a [glycine-cleavage complex H protein] N6-octanoyl-L-lysine + lipoylprotein ⇌ a [lipoyl-carrier protein] N6-octanoyl-L-lysine + glycine cleavage system lipoyl carrier | intracellular | 2.3.1.- | - | -
MNXR63877_i | ATP + octanoate + lipoylprotein ⇌ diphosphate(3-) + AMP + a [lipoyl-carrier protein] N6-octanoyl-L-lysine | intracellular | - | - | -
MNXR63990_i | 2 5'-deoxyadenosine + 2 L-methionine zwitterion + a [lipoyl-carrier protein] N6-lipoyl-L-lysine ⇌ 2 S-adenosyl-L-methionine + a [lipoyl-carrier protein] N6-octanoyl-L-lysine + 2 hydrogen sulfide | intracellular | 2.8.1.8 | MetaCyc_GHO8_821_MONOMER or MetaCyc_GHO8_5432_MONOMER | -
MNXR49860_i | H(+) + S-adenosyl-L-homocysteine + 5'-deoxyadenosine + L-methionine zwitterion + an unsulfurated sulfur acceptor + 2-methylthio-N-6-isopentyl adenosine-37 tRNA ⇌ 2 S-adenosyl-L-methionine + N-6-isopentyl adenosine-37 tRNA + S-sulfanyl-[acceptor] | intracellular | 2.8.1.- | MetaCyc_GHO8_4833_MONOMER | -
MNXR49618_i | an L-cysteine desulfurase + S-sulfanyl-[acceptor] ⇌ an [L-cysteine desulfurase]-S-sulfanyl-L-cysteine + a sulfur acceptor | intracellular | - | MetaCyc_GHO8_1346_MONOMER or MetaCyc_GHO8_1393_MONOMER or MetaCyc_GHO8_1486_MONOMER or MetaCyc_GHO8_2320_MONOMER or MetaCyc_GHO8_5887_MONOMER | -
MNXR22265_i | AMP + an L-cysteine desulfurase + a thiocarboxy-adenylated-[ThiS-Protein] ⇌ an [L-cysteine desulfurase]-S-sulfanyl-L-cysteine + a carboxy-adenylated-[ThiS sulfur-carrier protein] | intracellular | - | - | -
MNXR22178_i | a carboxy-adenylated small subunit of molybdopterin synthase + an [L-cysteine desulfurase]-S-sulfanyl-L-cysteine ⇌ a thiocarboxylated small subunit of molybdopterin synthase + AMP + an L-cysteine desulfurase | intracellular | 2.8.1.11 | - | -
MNXR63500_i | 2 a small subunit of molybdopterin synthase + molybdopterin(3-) ⇌ 2 a thiocarboxylated small subunit of molybdopterin synthase + precursor Z + H2O | intracellular | 2.8.1.12 | - | -
MNXR9544_i | diphosphate(3-) + precursor Z ⇌ GTP | intracellular | 4.1.99.18 | MetaCyc_GHO8_465_MONOMER | -
MNXR24160_i | L-cysteine zwitterion + an L-cysteine desulfurase ⇌ L-alanine zwitterion + an [L-cysteine desulfurase]-S-sulfanyl-L-cysteine | intracellular | 2.8.1.7 | MetaCyc_GHO8_1346_MONOMER or MetaCyc_GHO8_1393_MONOMER or MetaCyc_GHO8_1486_MONOMER or MetaCyc_GHO8_2320_MONOMER or MetaCyc_GHO8_5887_MONOMER | -
MNXR49832_i | L-cysteine zwitterion + a [ThiI sulfur-carrier protein]-L-cysteine ⇌ a [ThiI sulfur-carrier protein]-S-sulfanylcysteine + L-alanine zwitterion | intracellular | 2.8.1.7 | MetaCyc_GHO8_1346_MONOMER or MetaCyc_GHO8_1393_MONOMER or MetaCyc_GHO8_1486_MONOMER or MetaCyc_GHO8_2320_MONOMER or MetaCyc_GHO8_5887_MONOMER | -
MNXR24016_i | a ThiI sulfur-carrier protein + AMP + a thiocarboxy-adenylated-[ThiS-Protein] ⇌ a [ThiI sulfur-carrier protein]-S-sulfanylcysteine + a carboxy-adenylated-[ThiS sulfur-carrier protein] | intracellular | - | - | -
MNXR24017_i | diphosphate(3-) + a carboxy-adenylated-[ThiS sulfur-carrier protein] ⇌ a ThiS sulfur-carrier protein + ATP | intracellular | 2.7.7.73 | - | -
MNXR24802_i | 2-iminoacetate + 1-deoxy-D-xylulose 5-phosphate(2-) + a thiocarboxy-adenylated-[ThiS-Protein] ⇌ a ThiS sulfur-carrier protein + 2 H2O + (R,Z)- 2-(2-carboxy-4-methylthiazol-5(2H)-ylidene)ethyl phosphate | intracellular | 2.8.1.10 | - | -
MNXR62641_i | 2 H(+) + 2-Methyl-4-amino-5-hydroxymethylpyrimidine diphosphate + (R,Z)- 2-(2-carboxy-4-methylthiazol-5(2H)-ylidene)ethyl phosphate ⇌ diphosphate(3-) + CO(2) + thiamine(1+) monophosphate(2-) | intracellular | 2.5.1.3 | MetaCyc_GHO8_4294_MONOMER | -
MNXR3069_i | D-threo-isocitrate(3-) + NADP(+) ⇌ CO(2) + 2-oxoglutarate + NADPH | intracellular | 1.1.1.42 | MetaCyc_GHO8_6305_MONOMER | -
MNXR19607_i | 2 H(+) + a [2-oxoglutarate dehydrogenase E2 protein] N6-lipoyl-L-lysine + 2-oxoglutarate ⇌ a [2-oxoglutarate dehydrogenase E2 protein] N6-S-succinyldihydrolipoyl-L-lysine + CO(2) | intracellular | 1.2.4.2 | - | -
MNXR63852_i | H(+) + a [2-oxoglutarate dehydrogenase E2 protein] N6-dihydrolipoyl-L-lysine + succinyl-CoA ⇌ CoA + a [2-oxoglutarate dehydrogenase E2 protein] N6-S-succinyldihydrolipoyl-L-lysine | intracellular | 2.3.1.61 | - | -
MNXR20554_i | (S)-3-methyl-2-oxovalerate + an [apo BCAA dehydrogenase E2 protein] N6-lipoyl-L-lysine ⇌ [lipoamide acyltransferase] N6-S-[2-methylbutanoyl]dihydrolipoyl-L-lysine + CO(2) | intracellular | 1.2.4.4 | MetaCyc_GHO8_6012_MONOMER | -
R03758 | 2 H(+) + L-2-amino-3-oxobutanoate ⇌ ammonioacetone + CO(2) | intracellular | 1.1.1.103 | - | -
MNXR22886_i | H(+) + 3-methyl-2-oxobutanoate ⇌ CO(2) + isobutyraldehyde | intracellular | 4.1.1.72 | MetaCyc_GHO8_3703_MONOMER | -
MNXR22890_i | H(+) + NADH(2-) + isobutyraldehyde ⇌ isobutanol + NAD(+) | intracellular | 1.1.1.1 | MetaCyc_GHO8_4972_MONOMER | -
MNXR21502_i | H(+) + NADH(2-) + 3-dehydrocholate ⇌ cholate + NAD(+) | intracellular | 1.1.1.- | - | -
3alpha,7alpha,12alpha-trihydroxy-5beta-cholanate:NADP+ 12-oxidoreductase | H(+) + 3alpha,7alpha-dihydroxy-12-oxo-5beta-cholanate + NADPH ⇌ cholate + NADP(+) | intracellular | 1.1.1.176 | - | -
3alpha,7alpha,12alpha-Trihydroxy-5beta-cholanate:NAD+ 7-oxidoreductase | H(+) + NADH(2-) + 3alpha,12alpha-dihydroxy-7-oxo-5beta-cholanate ⇌ cholate + NAD(+) | intracellular | 1.1.1.159 | MetaCyc_GHO8_3413_MONOMER | -
MNXR13475_i | H(+) + NADH(2-) + menadione ⇌ menadiol + NAD(+) | intracellular | 1.6.5.3, 1.6.5.9, 1.6.99.-, 1.6.99.5 | MetaCyc_GHO8_2201_MONOMER or MetaCyc_GHO8_4328_MONOMER or MetaCyc_GHO8_6292_MONOMER | -
glycine:NAD+ oxidoreductase (deaminating) | H2O + glycine + NAD(+) ⇌ H(+) + NADH(2-) + NH4(+) + glyoxylate | intracellular | 1.4.1.1, 1.4.1.10 | MetaCyc_GHO8_3930_MONOMER | -
MNXR62931_i | H(+) + 2-iminoacetate + H2O ⇌ NH4(+) + glyoxylate | intracellular | 1.4.3.19 | - | -
MNXR61515_i | an alkylamine + a [protein]-L-glutamine ⇌ NH4(+) + a protein-N5-alkylglutamine | intracellular | 2.3.2.13 | MetaCyc_GHO8_6339_MONOMER | -
MNXR20390_i | a [glycine-cleavage complex H protein] N6-aminomethyldihydrolipoyl-L-lysine + (6S)-5,6,7,8-tetrahydrofolate ⇌ a [glycine-cleavage complex H protein] N6-dihydrolipoyl-L-lysine + NH4(+) + (6R)-5,10-methylenetetrahydrofolate | intracellular | 2.1.2.10 | MetaCyc_GHO8_3516_MONOMER or MetaCyc_GHO8_5942_MONOMER | -
MNXR23378_i | H(+) + NADH(2-) + a [glycine-cleavage complex H protein] N6-lipoyl-L-lysine ⇌ a [glycine-cleavage complex H protein] N6-dihydrolipoyl-L-lysine + NAD(+) | intracellular | 1.8.1.4 | MetaCyc_GHO8_5084_MONOMER or MetaCyc_GHO8_5942_MONOMER | -
MNXR61625_i | CoA + 2-oxoglutarate + NAD(+) ⇌ NADH(2-) + CO(2) + succinyl-CoA | intracellular | - | MetaCyc_GHO8_5084_MONOMER | -
MNXR64187_i | ADP + phosphate + succinyl-CoA ⇌ CoA + succinate(2-) + ATP | intracellular | 6.2.1.5 | MetaCyc_GHO8_2932_MONOMER or MetaCyc_GHO8_3006_MONOMER | -
succinate:acceptor oxidoreductase | AH2 + fumarate(2-) ⇌ succinate(2-) + an oxidized electron acceptor | intracellular | 1.3.99.1 | MAE_13670 or MAE_56250 | -
MNXR63501_i | AH2 + dioxygen + a lipid linoleoyl group ⇌ a lipid γ-linolenoyl group + 2 H2O + an oxidized electron acceptor | intracellular | 1.14.19.- | MetaCyc_GHO8_4853_MONOMER | -
MNXR63433_i | AH2 + neurosporene ⇌ all-trans-zeta-carotene + an oxidized electron acceptor | intracellular | 1.3.99.- | MetaCyc_GHO8_5353_MONOMER | -
NADH:acceptor oxidoreductase | H(+) + NADH(2-) + an oxidized electron acceptor ⇌ AH2 + NAD(+) | intracellular | 1.6.99.3, 1.6.99.5 | MetaCyc_GHO8_1178_MONOMER or MetaCyc_GHO8_1179_MONOMER or MetaCyc_GHO8_1180_MONOMER or MetaCyc_GHO8_5090_MONOMER or MetaCyc_GHO8_5309_MONOMER or MetaCyc_GHO8_5690_MONOMER or MetaCyc_GHO8_5691_MONOMER or MetaCyc_GHO8_5692_MONOMER or MetaCyc_GHO8_5693_MONOMER | -
MNXR62680_i | AH2 + (2E)-3-[(3aS,4S,5R,7aS)-5-hydroxy-7a-methyl-1-oxo-octahydro-1H-inden-4-yl]prop-2-enoyl-CoA ⇌ 5-hydroxy-3-[(3aS,4S,5R,7aS)-7a-methyl-1,5-dioxo-octahydro-1H-inden-4-yl]propanoyl-CoA + an oxidized electron acceptor | intracellular | 1.3.99.- | - | -
MNXR22342_i | H(+) + NADPH + 3-[(3aS,4S,7aS)-7a-methyl-1,5-dioxo-octahydro-1H-inden-4-yl]propanoyl-CoA ⇌ 5-hydroxy-3-[(3aS,4S,5R,7aS)-7a-methyl-1,5-dioxo-octahydro-1H-inden-4-yl]propanoyl-CoA + NADP(+) | intracellular | 1.1.1.145 | MetaCyc_GHO8_4097_MONOMER or MetaCyc_GHO8_2371_MONOMER | -
MNXR23864_i | H(+) + NADPH + a 3-oxo-hexanoyl-[acp] ⇌ an (R)-3-hydroxyhexanoyl-[acp] + NADP(+) | intracellular | 1.1.1.100 | - | -
Hg:NADP+ oxidoreductase | H(+) + mercury(0) + NADP(+) ⇌ Hg(2+) + NADPH | intracellular | 1.16.1.1 | MetaCyc_GHO8_2275_MONOMER or MetaCyc_GHO8_4287_MONOMER | -
MNXR20754_i | H(+) + phenylmercury acetate ⇌ Hg(2+) + benzene + acetate | intracellular | 4.99.1.2 | - | -
MNXR32316_i | H(+) + S-adenosyl-L-homocysteine + acetate + precorrin-6A ⇌ precorrin-5(8-) + S-adenosyl-L-methionine + H2O | intracellular | 2.1.1.152 | - | -
MNXR57390_i | H(+) + 5-methylcytosine967 in 16S rRNA + S-adenosyl-L-homocysteine ⇌ cytosine967 in 16S rRNA + S-adenosyl-L-methionine | intracellular | 2.1.1.176 | MetaCyc_GHO8_5276_MONOMER | -
MNXR37817_i | S-adenosyl-L-homocysteine + cobalt-precorrin-5A ⇌ S-adenosyl-L-methionine + cobalt-precorrin-4 | intracellular | 2.1.1.133 | MetaCyc_GHO8_2585_MONOMER | -
MNXR37816_i | H(+) + S-adenosyl-L-methionine + cobalt-precorrin-3 ⇌ S-adenosyl-L-homocysteine + cobalt-precorrin-4 | intracellular | 2.1.1.131 | MetaCyc_GHO8_4241_MONOMER | -
MNXR1632_i | H(+) + S-adenosyl-L-homocysteine + ubiquinol-8 ⇌ S-adenosyl-L-methionine + 3-demethylubiquinol-8 | intracellular | 2.1.1.64 | MetaCyc_GHO8_5998_MONOMER | -
MNXR62055_i | H2O + 3-demethylubiquinol-8 + an oxidized electron acceptor ⇌ 5-methoxy-2-methyl-3-octaprenylhydroquinone + AH2 + dioxygen | intracellular | 1.14.-.- | MetaCyc_GHO8_2476_MONOMER | -
MNXR36762_i | H(+) + 5-methoxy-2-methyl-3-octaprenylhydroquinone + S-adenosyl-L-homocysteine ⇌ S-adenosyl-L-methionine + 6-methoxy-2-octaprenylhydroquinone | intracellular | 2.1.1.201 | MetaCyc_GHO8_3812_MONOMER | -
MNXR36761_i | H2O + NADP(+) + 6-methoxy-2-octaprenylhydroquinone ⇌ H(+) + 2-methoxy-6-(all-trans-octaprenyl)phenol + dioxygen + NADPH | intracellular | 1.14.13.- | MetaCyc_GHO8_2476_MONOMER | -
MNXR22261_i | H(+) + 2-iminoacetate + hydrogen peroxide ⇌ glycine + dioxygen | intracellular | 1.4.3.19 | MetaCyc_GHO8_1478_MONOMER | -
MNXR63891_i | 2-amino-3-hydroxybutanoic acid ⇌ glycine + acetaldehyde | intracellular | 4.1.2.5 | MetaCyc_GHO8_3908_MONOMER | -
MNXR9226_i | H2O + cobalt-precorrin-5A ⇌ H(+) + cobalt-precorrin-5B + acetaldehyde | intracellular | 3.7.1.12 | - | -
MNXR9218_i | 2 H(+) + S-adenosyl-L-homocysteine + cobalt-precorrin-6A ⇌ S-adenosyl-L-methionine + cobalt-precorrin-5B | intracellular | 2.1.1.195 | MetaCyc_GHO8_1720_MONOMER | -
MNXR24845_i | S-adenosyl-L-homocysteine + N7-methylguanine46 in tRNA ⇌ guanine46 in tRNA + S-adenosyl-L-methionine | intracellular | 2.1.1.33 | MetaCyc_GHO8_4665_MONOMER | -
MNXR6043_i | S-adenosyl-L-homocysteine + precorrin-2(7-) ⇌ S-adenosyl-L-methionine + precorrin-1(8-) | intracellular | 2.1.1.107 | - | -
S-adenosyl-L-methionine:uroporphyrinogen-III C-methyltransferase | H(+) + S-adenosyl-L-homocysteine + precorrin-1(8-) ⇌ S-adenosyl-L-methionine + uroporphyrinogen III(8-) | intracellular | 2.1.1.107 | - | -
MNXR36765_i | 2 H(+) + precorrin-4(8-) + S-adenosyl-L-homocysteine ⇌ S-adenosyl-L-methionine + precorrin-3B | intracellular | 2.1.1.131 | MetaCyc_GHO8_274_MONOMER | -
MNXR37261_i | H2O + NAD(+) + precorrin-3B ⇌ H(+) + NADH(2-) + precorrin-3A(7-) + dioxygen | intracellular | 1.14.13.83 | - | -
MNXR63912_i | H(+) + NADH(2-) + L-glutamine residue ⇌ an ubiquinol + NAD(+) | intracellular | 1.6.5.3, 1.6.5.9 | MetaCyc_GHO8_1178_MONOMER or MetaCyc_GHO8_1179_MONOMER or MetaCyc_GHO8_1180_MONOMER or MetaCyc_GHO8_5090_MONOMER or MetaCyc_GHO8_5309_MONOMER or MetaCyc_GHO8_5690_MONOMER or MetaCyc_GHO8_5691_MONOMER or MetaCyc_GHO8_5692_MONOMER or MetaCyc_GHO8_5693_MONOMER | -
MNXR63984_i | H(+) + an ubiquinol + (S)-1-pyrroline-5-carboxylate ⇌ L-proline + L-glutamine residue | intracellular | - | MetaCyc_GHO8_5271_MONOMER | -
MNXR62045_i | 5 H(+) + NADH(2-) + L-glutamine residue ⇌ 4 H(+) + an ubiquinol + NAD(+) | intracellular | 1.6.5.3 | MetaCyc_GHO8_1178_MONOMER or MetaCyc_GHO8_1179_MONOMER or MetaCyc_GHO8_1180_MONOMER or MetaCyc_GHO8_5090_MONOMER or MetaCyc_GHO8_5309_MONOMER or MetaCyc_GHO8_5690_MONOMER or MetaCyc_GHO8_5691_MONOMER or MetaCyc_GHO8_5692_MONOMER or MetaCyc_GHO8_5693_MONOMER | -
MNXR64189_i | succinate(2-) + L-glutamine residue ⇌ an ubiquinol + fumarate(2-) | intracellular | 1.3.5.1 | MetaCyc_GHO8_1370_MONOMER or MetaCyc_GHO8_5673_MONOMER | -
MNXR63948_i | (S)-dihydroorotate + L-glutamine residue ⇌ an ubiquinol + orotate | intracellular | 1.3.5.2, 1.3.99.11 | MetaCyc_GHO8_1601_MONOMER or MetaCyc_GHO8_3843_MONOMER | -
MNXR61961_i | beta-D-glucose + L-glutamine residue ⇌ an ubiquinol + D-glucono-1,5-lactone | intracellular | 1.1.5.2 | MetaCyc_GHO8_3650_MONOMER or MetaCyc_GHO8_3652_MONOMER or MetaCyc_GHO8_3654_MONOMER | -
MNXR61449_i | 2 a reduced c-type cytochrome + L-glutamine residue ⇌ an ubiquinol + 2 ferricytochrome c | intracellular | 1.10.2.2 | - | -
MNXR62271_i | ethanol + L-glutamine residue ⇌ an ubiquinol + acetaldehyde | intracellular | 1.1.5.5 | MetaCyc_GHO8_4972_MONOMER | -
MNXR19333_i | nitroethane + dioxygen ⇌ nitrite + acetaldehyde + MNXM9214_i | intracellular | 1.13.12.16 | MetaCyc_GHO8_2807_MONOMER | -
pyruvate carboxy-lyase (acetaldehyde-forming) | H(+) + pyruvate ⇌ CO(2) + acetaldehyde | intracellular | 4.1.1.1, 4.1.1.7, 4.1.1.72, 4.1.1.74, 4.1.1.82 | MetaCyc_GHO8_3703_MONOMER | -
acetyl-CoA:acetoin O-acetyltransferase | H(+) + NADH(2-) + acetyl-CoA(4-) + acetaldehyde ⇌ CoA + acetoin + NAD(+) | intracellular | 2.3.1.190 | - | -
MNXR22345_i | H(+) + NADH(2-) + 3-[(3aS,4S,5R,7aS)-5-hydroxy-7a-methyl-1-oxo-octahydro-1H-inden-4-yl]-3-oxopropanoyl-CoA ⇌ NAD(+) + 3-[(3aS,4S,5R,7aS)-5-hydroxy-7a-methyl-1-oxo-octahydro-1H-inden-4-yl]-3-hydroxypropanoyl-CoA | intracellular | 1.1.1.35 | - | -
MNXR22344_i | H2O + (2E)-3-[(3aS,4S,5R,7aS)-5-hydroxy-7a-methyl-1-oxo-octahydro-1H-inden-4-yl]prop-2-enoyl-CoA ⇌ 3-[(3aS,4S,5R,7aS)-5-hydroxy-7a-methyl-1-oxo-octahydro-1H-inden-4-yl]-3-hydroxypropanoyl-CoA | intracellular | 4.2.1.- | - | -
MNXR37719_i | 5,6,7,8-tetrahydrobiopterin + NAD(+) ⇌ H(+) + NADH(2-) + 7,8-dihydrobiopterin | intracellular | 1.5.1.- | - | -
MNXR37718_i | 4a-hydroxytetrahydrobiopterin ⇌ H2O + 7,8-dihydrobiopterin | intracellular | 4.2.1.96 | MetaCyc_GHO8_4029_MONOMER | -
4-(phosphonooxy)threonine:NAD oxidoreductase | NADH(2-) + 3-ammonio-2-oxopropyl phosphate(1-) + CO(2) ⇌ 4-(phosphonooxy)-L-threonine + NAD(+) | intracellular | 1.1.1.262 | MetaCyc_GHO8_2549_MONOMER | -
MNXR23934_i | H(+) + NADH(2-) + a trans-octadec-2-enoyl-[acp] ⇌ a stearoyl-[acp] + NAD(+) | intracellular | 1.3.1.9 | - | -
MNXR63775_i | H2O + a stearoyl-[acp] ⇌ H(+) + stearate + holo-[acyl-carrier protein] | intracellular | 3.1.2.14 | - | -
MNXR37479_i | intracellular S0 + holo-[acyl-carrier protein] ⇌ a perthiol + intracellular S0 | intracellular | - | - | -
MNXR37480_i | a DsrEFH complex + a perthiol ⇌ [DsrEFH complex] persulfide + holo-[acyl-carrier protein] | intracellular | - | - | -
MNXR21810_i | a DsrEFH complex + [DsrC] persulfide ⇌ [DsrEFH complex] persulfide + a DsrC sulfur carrier protein | intracellular | - | - | -
MNXR21790_i | 3 H2O + [DsrC] persulfide ⇌ HSO(3)(-) + a DsrC sulfur carrier protein | intracellular | 1.8.99.1 | MetaCyc_GHO8_1734_MONOMER | -
MNXR21792_i | a DsrC protein with an intramolecular disulfide bond ⇌ a DsrC sulfur carrier protein | intracellular | - | - | -
MNXR21811_i | 3 H2O + [DsrC] persulfide ⇌ HSO(3)(-) + a DsrC protein with an intramolecular disulfide bond | intracellular | 1.8.99.1 | MetaCyc_GHO8_1734_MONOMER | -
MNXR37478_i | a DsrC protein with an intramolecular disulfide bond + hydrogen sulfide ⇌ [DsrC] persulfide | intracellular | - | - | -
MNXR63944_i | H(+) + thioredoxin disulfide + HSO(3)(-) + hydrogen sulfide ⇌ thioredoxin + trioxidosulfanidosulfate(1-) | intracellular | 2.8.1.- | MetaCyc_GHO8_5206_MONOMER or MetaCyc_GHO8_5950_MONOMER | -
MNXR63926_i | thioredoxin + alkyl hydroperoxide ⇌ thioredoxin disulfide + H2O + a primary alcohol | intracellular | 1.11.1.15 | MetaCyc_GHO8_3608_MONOMER or MetaCyc_GHO8_3676_MONOMER or MetaCyc_GHO8_6330_MONOMER | -
MNXR61450_i | [protein]-disulfide + H2O + a primary alcohol ⇌ alkyl hydroperoxide + 2 peptidyl-cysteine | intracellular | 1.11.1.15 | MetaCyc_GHO8_3608_MONOMER or MetaCyc_GHO8_3676_MONOMER or MetaCyc_GHO8_6330_MONOMER | -
phosphate-monoester phosphohydrolase | a primary alcohol + phosphate ⇌ phosphate monoester (0) + H2O | intracellular | 3.1.3.1, 3.1.3.2 | MetaCyc_GHO8_1668_MONOMER | -
primary_alcohol:NADP+ oxidoreductase | H(+) + aldehyde + NADPH ⇌ NADP(+) + a primary alcohol | intracellular | 1.1.1.2, 1.1.1.71 | MetaCyc_GHO8_4972_MONOMER or MetaCyc_GHO8_5910_MONOMER | -
MNXR37387_i | a primary alcohol + 2 an oxidized cytochrome c550 ⇌ aldehyde + 2 a reduced cytochrome c550 | intracellular | 1.1.2.8 | MetaCyc_GHO8_4972_MONOMER | -
aldehyde:NADP+ oxidoreductase | H2O + aldehyde + NADP(+) ⇌ 2 H(+) + NADPH + fatty acid anion | intracellular | 1.2.1.4, 1.2.1.5 | MetaCyc_GHO8_198_MONOMER | -
MNXR61872_i | H2O + an N-acylated aliphatic-L-amino acid ⇌ fatty acid anion + an aliphatic L-amino acid | intracellular | 3.5.1.14 | MetaCyc_GHO8_2456_MONOMER or MetaCyc_GHO8_3860_MONOMER | -
Monocarboxylic acid amide amidohydrolase | H2O + monocarboxylic acid amide ⇌ H(+) + NH4(+) + fatty acid anion | intracellular | 3.5.1.4 | MetaCyc_GHO8_1869_MONOMER or MetaCyc_GHO8_4629_MONOMER | -
N-Acyl-L-aspartate amidohydrolase | H2O + N-acyl-L-aspartic acid ⇌ L-aspartate(1-) + fatty acid anion | intracellular | 3.5.1.15 | MetaCyc_GHO8_189_MONOMER | -
MNXR62985_i | ATP + L-aspartate(1-) + cyanophycin primer ⇌ ADP + phosphate + cyanophycin primer-L-aspartate | intracellular | 6.3.2.29 | MetaCyc_GHO8_2765_MONOMER | -
MNXR62986_i | ATP + L-argininium(1+) + cyanophycin primer-L-aspartate ⇌ ADP + cyanophycin macromolecule + phosphate | intracellular | 6.3.2.30 | MetaCyc_GHO8_2765_MONOMER | -
MNXR61844_i | ADP + cyanophycin macromolecule + phosphate ⇌ [cyanophycin]-L-aspartate + ATP + L-argininium(1+) | intracellular | 6.3.2.30 | MetaCyc_GHO8_2765_MONOMER | -
MNXR61843_i | ATP + L-aspartate(1-) + cyanophycin macromolecule ⇌ [cyanophycin]-L-aspartate + ADP + phosphate | intracellular | 6.3.2.29 | MetaCyc_GHO8_2765_MONOMER | -
MNXR61758_i | H2O + cyanophycin macromolecule ⇌ beta-L-aspartyl-L-arginine | intracellular | 3.4.15.6 | MetaCyc_GHO8_2764_MONOMER or MetaCyc_GHO8_2935_MONOMER | -
MNXR55084_i | H(+) + succinate(2-) + Iminoaspartate ⇌ L-aspartate(1-) + fumarate(2-) | intracellular | 1.4.3.-, 1.4.3.16 | MetaCyc_GHO8_3673_MONOMER | -
MNXR20784_i | H(+) + canavaninosuccinate + diphosphate(3-) + AMP ⇌ O-ureidohomoserine + ATP + L-aspartate(1-) | intracellular | 6.3.4.5 | MetaCyc_GHO8_209_MONOMER | -
MNXR23556_i | carbamoyl phosphate(2-) + L-canaline ⇌ O-ureidohomoserine + phosphate | intracellular | 2.1.3.- | MetaCyc_GHO8_5453_MONOMER | -
MNXR52112_i | succinate(2-) + a menaquinone ⇌ a menaquinol + fumarate(2-) | intracellular | 1.3.5.4 | MetaCyc_GHO8_5673_MONOMER | -
MNXR52452_i | a menaquinol + oxaloacetate ⇌ a menaquinone + (S)-malate | intracellular | 1.1.5.4 | - | -
MNXR63898_i | 2 H(+) + H2 + a menaquinone ⇌ 2 H(+) + a menaquinol | intracellular | 1.12.99.6 | MetaCyc_GHO8_4538_MONOMER | -
MNXR63934_i | protoporphyrinogen(2-) + 3 a menaquinone ⇌ 3 a menaquinol + Protoporphyrin | intracellular | 1.3.5.3 | - | -
MNXR37177_i | a quinone + (S)-malate ⇌ a quinol + oxaloacetate | intracellular | 1.1.5.4 | MetaCyc_GHO8_956_MONOMER | -
NADPH:quinone oxidoreductase | H(+) + a quinone + NADPH ⇌ a quinol + NADP(+) | intracellular | 1.6.5.10, 1.6.5.2 | MetaCyc_GHO8_654_MONOMER or MetaCyc_GHO8_1516_MONOMER or MetaCyc_GHO8_1518_MONOMER or MetaCyc_GHO8_2748_MONOMER or MetaCyc_GHO8_3253_MONOMER or MetaCyc_GHO8_4255_MONOMER or MetaCyc_GHO8_5267_MONOMER or MetaCyc_GHO8_5642_MONOMER or MetaCyc_GHO8_5888_MONOMER | -
MNXR64086_i | H(+) + a cis-delta17-3-oxo-C36:1-[acp] + NADPH ⇌ a cis-delta17-3-hydroxyC36:1-[acp] + NADP(+) | intracellular | 1.1.1.100 | - | -
MNXR62733_i | H(+) + NADPH + 3-oxo-eicosatrienoyl-CoA ⇌ NADP(+) + 3-hydroxy-eicosatrienoyl-CoA | intracellular | 1.1.1.100 | MetaCyc_GHO8_5699_MONOMER or MetaCyc_GHO8_5702_MONOMER | -
MNXR23861_i | H(+) + NADPH + an acetoacetyl-[acp] ⇌ NADP(+) + a (R)-3-hydroxybutanoyl-[acp] | intracellular | 1.1.1.100 | MetaCyc_GHO8_5699_MONOMER or MetaCyc_GHO8_5702_MONOMER | -
MNXR62989_i | H(+) + NADPH + 3-oxo-docosapentaenoyl-CoA ⇌ NADP(+) + 3-hydroxy-docosapentaenoyl-CoA | intracellular | 1.1.1.100 | MetaCyc_GHO8_5699_MONOMER or MetaCyc_GHO8_5702_MONOMER | -
MNXR9994_i | H(+) + 3alpha,12alpha-dihydroxy-7-oxo-5beta-cholanate + NADPH ⇌ 7-epicholate + NADP(+) | intracellular | 1.1.1.201 | - | -
12beta-hydroxysteroid:NADP+ 12-oxidoreductase | H(+) + 3alpha,7alpha-dihydroxy-12-oxo-5beta-cholanate + NADPH ⇌ 3alpha,7alpha,12beta-trihydroxy-5beta-cholanate + NADP(+) | intracellular | 1.1.1.238 | - | -
MNXR5632_i | H(+) + oxalatosuccinate(3-) + NADPH ⇌ D-threo-isocitrate(3-) + NADP(+) | intracellular | 1.1.1.-, 1.1.1.42 | MetaCyc_GHO8_6305_MONOMER | -
MNXR444_i | H2O + cis-aconitate(3-) ⇌ D-threo-isocitrate(3-) | intracellular | 4.2.1.3 | - | -
RXN-14047 | citrate ⇌ D-threo-isocitrate(3-) | intracellular | - | MetaCyc_GHO8_6173_MONOMER | -